Valine, leucine, and isoleucine metabolism in Escherichia coli 2722950
Subsystem of AGORA2 Escherichia coli 2722950, a genome-scale metabolic model of Escherichia coli 2722950, version 2.01. It holds 32 reactions and 37 genes.

1. acyl-CoA dehydrogenase (Isobutiryl-CoA) (ACOADH2), EC 1.3.8.1
   2 isobutyryl-CoA(4-) + O2 => 2 2-Methylprop-2-enoyl-CoA + 2 H2O  (cytosol)
   Genes: EC2722950_RS02505

2. L-2-aminohexanedioate:L-cysteine:L-valine ligase (AMP-forming, valine-inverting) (AHCVL)
   L-2-aminoadipate(1-) + 3 ATP + L-cysteine + H2O + L-valine <=> 3 AMP + delta(L-2-Aminoadipyl)-L-cysteinyl-D-valine + 3 H+ + 3 Diphosphate  (cytosol)
   Genes: WP_001413862.1

3. (2S)-alpha-Leucine 2,3-aminomutase (ALAM)
   L-leucine <=> (3R)-beta-Leucine  (cytosol)
   Genes: EC2722950_RS13785

4. dihydroxy-acid dehydratase (2,3-dihydroxy-3-methylbutanoate) (DHAD1), EC 4.2.1.9
   (R)-2,3-Dihydroxy-3-methylbutanoate => 3-methyl-2-oxobutanoate + H2O  (cytosol)
   Genes: 1116121.3.4301.peg

5. 3-methyl-2-oxobutanoate synthase (3MOBS), EC 2.3.3.13, 4.1.3.12
   3-Carboxy-3-hydroxy-4-methylpentanoate + CoA + H+ <=> 3-methyl-2-oxobutanoate + Acetyl-CoA + H2O  (cytosol)
   Genes: 1116121.3.289.peg

6. Valine Transaminase (VALTA), EC 2.6.1.42, 2.6.1.6
   2-Oxoglutarate + L-valine <=> 3-methyl-2-oxobutanoate + L-glutamate  (cytosol)
   Genes: 1116121.3.4300_18.peg

7. Valine-pyruvate aminotransferase, reversible (VPAMTr), EC 2.6.1.66
   Pyruvate + L-valine <=> 3-methyl-2-oxobutanoate + L-alanine  (cytosol)
   Genes: 1116121.3.4105.peg

8. Isoleucine Transaminase (ILETA), EC 2.6.1.42
   2-Oxoglutarate + L-isoleucine <=> 3-methyl-2-oxopentanoate + L-glutamate  (cytosol)
   Genes: 1116121.3.4300_18.peg

9. 2-oxoisovalerate dehydrogenase (acylating; 3-methyl-2-oxopentanoate) (OIVD3), EC 1.2.1.25
   3-methyl-2-oxopentanoate + CoA + NAD+ => 2-methylbutanoyl-CoA(4-) + CO2 + NADH  (cytosol)

10. (S)-2-methylbutanoyl-CoA:oxygen 2,3-oxidoreductase (ACOAD20), EC 1.3.8.1
   2 2-methylbutanoyl-CoA(4-) + O2 => 2 2-methylcrotonoyl-CoA(4-) + 2 H2O  (cytosol)
   Genes: EC2722950_RS02505

11. Leucine Transaminase (LEUTA), EC 2.6.1.42, 2.6.1.6, 2.6.1.67
   2-Oxoglutarate + L-leucine <=> 4-methyl-2-oxopentanoate + L-glutamate  (cytosol)
   Genes: 1116121.3.4300_18.peg

12. 2-oxoisovalerate dehydrogenase (acylating; 4-methyl-2-oxopentaoate) (OIVD1r), EC 1.2.1.25
   4-methyl-2-oxopentanoate + CoA + NAD+ <=> CO2 + Isovaleryl-CoA + NADH  (cytosol)

13. 3 hydroxyisobutyrate dehydrogenase (HIBD), EC 1.1.1.31
   3-hydroxy-2-methylpropanoate + NAD+ => 2-methyl-3-oxopropanoate + H+ + NADH  (cytosol)
   Genes: EC2722950_RS22135 or EC2722950_RS14165

14. (2R,3S)-3-methylmalate:NAD+ oxidoreductase (IPMD2)
   D-erythro-3-Methylmalate + NAD+ => 2-Oxobutanoate + CO2 + NADH  (cytosol)
   Genes: 1116121.3.288.peg

15. (S)-2-Aceto-2-hydroxybutanoate pyruvate-lyase (carboxylating) (ACHBPL), EC 2.2.1.6
   2-Oxobutanoate + Hydroxy ethyl Thiamin diphosphate <=> (S)-2-Aceto-2-hydroxybutanoate + Thiamine diphosphate  (cytosol)
   Genes: 1116121.3.293_6.peg or 1116121.3.294_7.peg or 1116121.3.4215_7.peg or 1116121.3.4216_6.peg or 1116121.3.4298_6.peg or 1116121.3.4299_7.peg

16. (S)-2-Aceto-2-hydroxybutanoate isomerase (2AHBUTI), EC 1.1.1.86, 5.4.99.3
   (S)-2-Aceto-2-hydroxybutanoate <=> (R)-3-Hydroxy-3-methyl-2-oxopentanoate  (cytosol)
   Genes: (EC2722950_RS21780 or WP_000024939.1) or (EC2722950_RS21780 or WP_000024939.1)

17. (R)-2,3-Dihydroxy-3-methylpentanoate:NADP+ oxidoreductase (23DHMPO), EC 1.1.1.86
   (R)-2,3-Dihydroxy-3-methylpentanoate + NADP+ <=> (R)-3-Hydroxy-3-methyl-2-oxopentanoate + H+ + NADPH  (cytosol)
   Genes: (WP_000024939.1 or EC2722950_RS21780) or (WP_000024939.1 or EC2722950_RS21780)

18. ketol-acid reductoisomerase (2-Acetolactate) (KARA2), EC 1.1.1.86
   (S)-2-Aceto-2-hydroxybutanoate + H+ + NADPH <=> (R)-2,3-Dihydroxy-3-methylpentanoate + NADP+  (cytosol)
   Genes: 1116121.3.4304.peg

19. Dihydroxy-acid dehydratase (2,3-dihydroxy-3-methylpentanoate) (DHAD2), EC 4.2.1.9
   (R)-2,3-Dihydroxy-3-methylpentanoate => 3-methyl-2-oxopentanoate + H2O  (cytosol)
   Genes: 1116121.3.4301.peg

20. pyruvatethiamin diphosphate acetaldehydetransferase (ACLS_a), EC 2.2.1.6
   H+ + Pyruvate + Thiamine diphosphate => CO2 + Hydroxy ethyl Thiamin diphosphate  (cytosol)
   Genes: ((EC2722950_RS21750 or EC2722950_RS01655 or EC2722950_RS21280) and (EC2722950_RS21755 or EC2722950_RS21275 or WP_001300383.1 or EC2722950_RS01660)) or (EC2722950_RS01840 or WP_000003820.1)

21. 2-Acetolactate pyruvate-lyase (carboxylating) (ACLS_b), EC 2.2.1.6
   (S)-2-Acetolactate + Thiamine diphosphate <=> Hydroxy ethyl Thiamin diphosphate + Pyruvate  (cytosol)
   Genes: 1116121.3.293_6.peg or 1116121.3.294_7.peg or 1116121.3.4215_7.peg or 1116121.3.4216_6.peg or 1116121.3.4298_6.peg or 1116121.3.4299_7.peg

22. Lipoamide synthase (LPAMS), EC 1.2.4.1
   S-Acetyldihydrolipoamide + Thiamine diphosphate => Hydroxy ethyl Thiamin diphosphate + lipoamide  (cytosol)
   Genes: WP_000003820.1 or EC2722950_RS01840

23. 3-isopropylmalate dehydrogenase (EC 1.1.1.85) (IPMDr)
   3-Carboxy-2-hydroxy-4-methylpentanoate + NAD+ <=> 3-Carboxy-4-methyl-2-oxopentanoate + H+ + NADH  (cytosol)
   Genes: 1116121.3.288.peg

24. 2-Oxo-4-methyl-3-carboxypentanoate decarboxylation (OMCDC), EC 1.1.1.85
   3-Carboxy-4-methyl-2-oxopentanoate + H+ => 4-methyl-2-oxopentanoate + CO2  (cytosol)

25. 3-isopropylmalate dehydratase (IPPMIa), EC 4.2.1.33
   3-Carboxy-2-hydroxy-4-methylpentanoate <=> 2-Isopropylmaleate + H2O  (cytosol)
   Genes: 1116121.3.286_16.peg or 1116121.3.287_15.peg

26. 2-isopropylmalate hydratase (IPPMIb), EC 4.2.1.33
   2-Isopropylmaleate + H2O <=> 3-Carboxy-3-hydroxy-4-methylpentanoate  (cytosol)
   Genes: 1116121.3.286_16.peg or 1116121.3.287_15.peg

27. ketol-acid reductoisomerase (2,3-dihydroxy-3-methylbutanoate) (KARA1), EC 1.1.1.86
   (R)-2,3-Dihydroxy-3-methylbutanoate + NADP+ <=> (S)-2-Acetolactate + H+ + NADPH  (cytosol)
   Genes: 1116121.3.4304.peg

28. (S)-2-Acetolactate isomerase (ALACI), EC 5.4.99.3, 1.1.1.86
   (S)-2-Acetolactate <=> 2-Oxo-3-hydroxyisovalerate  (cytosol)
   Genes: 1116121.3.4304.peg

29. ketol-acid reductoisomerase (2,3-dihydroxy-3-methylbutanoate) (KARA3), EC 1.1.1.86
   (R)-2,3-Dihydroxy-3-methylbutanoate + NADP+ <=> 2-Oxo-3-hydroxyisovalerate + H+ + NADPH  (cytosol)
   Genes: 1116121.3.4304.peg

30. 2-Methylacetyl-CoA thiolase (MACCOAT), EC 2.3.1.16
   2-methylacetoacetyl-CoA(4-) + CoA => Acetyl-CoA + Propanoyl-CoA  (cytosol)
   Genes: EC2722950_RS14170 or EC2722950_RS13570 or EC2722950_RS22130 or WP_000531952.1 or WP_000438725.1

31. Methylmalonyl Coenzyme A Decarboxylase (MMCD), EC 4.1.1.9
   H+ + (S)-methylmalonyl-CoA(5-) => CO2 + Propanoyl-CoA  (cytosol)
   Genes: WP_000122080.1 or EC2722950_RS16770

32. (2R,3S)-2-methylmalyl-CoA hydro-lyase (2-methylfumaryl-CoA-forming) (MMCOAHL)
   L-erythro-3-Methylmalyl-CoA <=> H2O + H+ + Mesaconyl-CoA  (cytosol)
   Genes: EC2722950_RS22135 or EC2722950_RS14165

Genes: WP_000024939.1, EC2722950_RS21780, 1116121.3.289.peg, 1116121.3.293_6.peg, 1116121.3.294_7.peg, 1116121.3.4215_7.peg, 1116121.3.4216_6.peg, 1116121.3.4298_6.peg, 1116121.3.4299_7.peg, EC2722950_RS21750, EC2722950_RS01655, EC2722950_RS21280, EC2722950_RS21755, EC2722950_RS21275, WP_001300383.1, EC2722950_RS01660, EC2722950_RS01840, WP_000003820.1, EC2722950_RS02505, WP_001413862.1, 1116121.3.4304.peg, EC2722950_RS13785, 1116121.3.4301.peg, EC2722950_RS22135, EC2722950_RS14165, 1116121.3.4300_18.peg, 1116121.3.288.peg, 1116121.3.286_16.peg, 1116121.3.287_15.peg, EC2722950_RS14170, EC2722950_RS13570, EC2722950_RS22130, WP_000531952.1, WP_000438725.1, WP_000122080.1, EC2722950_RS16770, 1116121.3.4105.peg